Vitamin B12 metabolism in Salmonella enterica subsp enterica serovar Enteritidis str CDC 2010K 1018
Subsystem of AGORA2 Salmonella enterica subsp enterica serovar Enteritidis str CDC 2010K 1018, a genome-scale metabolic model of Salmonella enterica subsp enterica serovar Enteritidis str CDC 2010K 1018, version 2.01. It holds 36 reactions and 28 genes.

1. Cobinamide adenyltransferase (CBIAT), EC 2.5.1.17
   ATP + Cobinamide + proton ⇌ Adenosyl cobinamide + triphosphate(5-)  (cytosol)
   Genes: SEEE1018_RS35475
   MetaNetX MNXR81868

2. Adenosyl cobinamide kinase (ADOCBIK), EC 2.7.1.156
   Adenosyl cobinamide + ATP → Adenosyl cobinamide phosphate + ADP + proton  (cytosol)
   Genes: SEEE1018_RS28670
   MetaNetX MNXR81559

3. Adenosyl cobinamide phosphate guanyltransferase (ACBIPGT), EC 2.7.1.156
   Adenosyl cobinamide phosphate + GTP + proton → Adenosine-GDP-cobinamide + Diphosphate  (cytosol)
   Genes: 885381.3.1046_35.peg
   MetaNetX MNXR356

4. Adenosylcobalamin 5-phosphate synthase (ADOCBLS), EC 3.1.3.73
   Adenosine-GDP-cobinamide + N1-(alpha-D-ribosyl)-5,6-dimethylbenzimidazole → Adenosylcobalamin + GMP + proton  (cytosol)
   Genes: 885381.3.1047_37.peg
   MetaNetX MNXR81563

5. Adenosyl cobinamide kinase (GTP) (ADOCBIK2), EC 2.7.1.156
   Adenosyl cobinamide + GTP → Adenosyl cobinamide phosphate + GDP + proton  (cytosol)
   Genes: SEEE1018_RS28670
   MetaNetX MNXR85460

6. NADH cobIIalamin oxidoreductase (CBL2D), EC 1.16.1.4
   2 Cob(I)alamin + proton + Nicotinamide adenine dinucleotide ⇌ 2 Cob(II)alamin + Nicotinamide adenine dinucleotide - reduced  (cytosol)
   Genes: SEEE1018_RS28495
   MetaNetX MNXR84736

7. precorrin-3B C17-methyltransferase (CPC3MT), EC 2.1.1.131
   S-Adenosyl-L-methionine + cobalt-precorrin 3 → S-Adenosyl-L-homocysteine + cobalt-precorrin 4  (cytosol)
   Genes: 885381.3.1036_9.peg or 885381.3.1037_9.peg
   MetaNetX MNXR68567

8. S adenosyl L methionine precorrin 1 C methyltransferase (P1CM)
   S-Adenosyl-L-methionine + Precorrin 1 ⇌ S-Adenosyl-L-homocysteine + dihydrosirohydrochlorin  (cytosol)
   Genes: SEEE1018_RS40330
   MetaNetX MNXR6043

9. S adenosyl L methionine uroporphyrinogen III C methyltransferase (UPP3MT3)
   S-Adenosyl-L-methionine + Uroporphyrinogen III ⇌ S-Adenosyl-L-homocysteine + proton + Precorrin 1  (cytosol)
   Genes: SEEE1018_RS40330
   MetaNetX MNXR5475

10. precorrin-2 C20-methyltransferase (PC20M), EC 2.1.1.130
   S-Adenosyl-L-methionine + dihydrosirohydrochlorin → S-Adenosyl-L-homocysteine + proton + Precorrin 3 A  (cytosol)
   Genes: 885381.3.1040.peg
   MetaNetX MNXR4115

11. sirohydrochlorin dehydrogenase (NAD) (SHCHD2), EC 1.3.1.76, 2.1.1.107
   dihydrosirohydrochlorin + Nicotinamide adenine dinucleotide → proton + Nicotinamide adenine dinucleotide - reduced + sirohydrochlorin  (cytosol)
   Genes: 885381.3.3528_1_2.peg or 885381.3.3528_1_2.peg
   MetaNetX MNXR69898

12. sirohydrochlorin cobaltochelatase, irreversible (SHCHCC2), EC 4.99.1.3
   Co2+ + sirohydrochlorin → cobalt-precorrin 2 + proton  (cytosol)
   Genes: 885381.3.1039_3.peg
   MetaNetX MNXR85382

13. sirohydrochlorin ferrochelatase (SHCHF), EC 2.1.1.107, 1.3.1.76, 4.99.1.4
   Fe2+ + sirohydrochlorin → 3 proton + Siroheme  (cytosol)
   Genes: SEEE1018_RS40330 or SEEE1018_RS28635
   MetaNetX MNXR69900

14. precorrin-4 C11-methyltransferase (CPC4MT), EC 2.1.1.133
   S-Adenosyl-L-methionine + cobalt-precorrin 4 → S-Adenosyl-L-homocysteine + cobalt-precorrin 5 + proton  (cytosol)
   MetaNetX MNXR68568

15. precorrin-5 C1-methyltransferase (CPC5MT), EC 2.1.1.-
   S-Adenosyl-L-methionine + cobalt-precorrin 5 + Water → Acetaldehyde + S-Adenosyl-L-homocysteine + cobalt-precorrin 6 + proton  (cytosol)
   MetaNetX MNXR68569

16. precorrin-6A reductase (CPC6R), EC 1.3.1.54
   cobalt-precorrin 6 + proton + Nicotinamide adenine dinucleotide phosphate - reduced → cobalt-dihydro-precorrin 6 + Nicotinamide adenine dinucleotide phosphate  (cytosol)
   Genes: 885381.3.1038_15.peg
   MetaNetX MNXR82030

17. precorrin-6Y C5,15-methyltransferase (decarboxylating) (CPC6MT), EC 2.1.1.132
   2 S-Adenosyl-L-methionine + cobalt-dihydro-precorrin 6 → 2 S-Adenosyl-L-homocysteine + Carbon dioxide + cobalt-precorrin 8 + proton  (cytosol)
   Genes: 885381.3.1033_21.peg
   MetaNetX MNXR71639

18. precorrin-8X methylmutase (CPC8MM), EC 5.4.1.2
   cobalt-precorrin 8 ⇌ Cobyrinate  (cytosol)
   Genes: 885381.3.1031_24.peg
   MetaNetX MNXR82041

19. Cob(II)yrinate a,c-diamide synthase (glutamine-hydrolysing) (CYRDAS), EC 6.3.1.-
   2 ATP + Cobyrinate + 2 L-glutamine + Water → 2 ADP + Cob(II)yrinate a,c diamide + 2 L-glutamate + proton + Diphosphate  (cytosol)
   Genes: 885381.3.1029_27.peg
   MetaNetX MNXR82083

20. cob(II)yrinic acid a,c-diamide reductase (CYRDAR), EC 1.16.8.1
   2 Cob(II)yrinate a,c diamide + Nicotinamide adenine dinucleotide - reduced → 2 Cob(I)yrinate a,c diamide + proton + Nicotinamide adenine dinucleotide  (cytosol)
   MetaNetX MNXR71302

21. cob(I)yrinic acid a,c-diamide adenosyltransferase (CYRDAAT), EC 2.5.1.17
   ATP + Cob(I)yrinate a,c diamide + proton → Adenosyl cobyrinate diamide + triphosphate(5-)  (cytosol)
   Genes: 885381.3.1014_31.peg or 885381.3.2491_31.peg
   MetaNetX MNXR82082

22. adenosylcobyric acid synthase (glutamine-hydrolysing) (ADCYRS), EC 6.3.5.10
   Adenosyl cobyrinate diamide + 4 ATP + 4 L-glutamine + 4 Water → adenosyl-cobyric acid + 4 ADP + 4 L-glutamate + 4 proton + 4 hydrogenphosphate  (cytosol)
   Genes: 885381.3.1045.peg
   MetaNetX MNXR81554

23. adenosylcobinamide-phosphate synthase (ADCPS1), EC 6.3.1.10
   adenosyl-cobyric acid + 1-Aminopropan-2-ol + ATP → Adenosyl cobinamide + ADP + proton + hydrogenphosphate  (cytosol)
   Genes: 885381.3.1046_35.peg or 885381.3.1926.peg
   MetaNetX MNXR81553

24. adenosylcobinamide-phosphate synthase (ADCPS2), EC 6.3.1.10
   adenosyl-cobyric acid + D-1-Aminopropan-2-ol O-phosphate + ATP → Adenosyl cobinamide phosphate + ADP + proton + hydrogenphosphate  (cytosol)
   Genes: 885381.3.1030_33.peg
   MetaNetX MNXR469

25. Precorrin-5 C1-methyltransferase, step 2 (CPC5MT2)
   S-Adenosyl-L-methionine + Cobalt-precorrin-5b → S-Adenosyl-L-homocysteine + cobalt-precorrin 6  (cytosol)
   Genes: 885381.3.1032_13.peg
   MetaNetX MNXR71638

26. Oxygen Independent coproporphyrinogen-III oxidase (CPPPGO2), EC 1.3.99.22
   2 S-Adenosyl-L-methionine + Coproporphyrinogen III → 2 Carbon dioxide + 2 5-Deoxyadenosine + 2 L-methionine + Protoporphyrinogen IX  (cytosol)
   Genes: SEEE1018_RS25540
   MetaNetX MNXR1273

27. protoporphyrinogen oxidase (anaerobic) (PPPGO3), EC 1.3.3.4
   3 Fumarate + Protoporphyrinogen IX → Protoporphyrin + 3 Succinate  (cytosol)
   Genes: SEEE1018_RS42345
   MetaNetX MNXR69778

28. L threonine kinase (LTHRK), EC 2.7.1.177
   ATP + L-threonine → ADP + proton + L-Threonine O-3-phosphate  (cytosol)
   MetaNetX MNXR27465

29. threonine-phosphate decarboxylase (THRPD), EC 4.1.1.81
   proton + L-Threonine O-3-phosphate → D-1-Aminopropan-2-ol O-phosphate + Carbon dioxide  (cytosol)
   Genes: 885381.3.1127.peg
   MetaNetX MNXR5061

30. precorrin-3B C17-methyltransferase (PC17M), EC 2.1.1.131
   S-Adenosyl-L-methionine + Precorrin 3B → S-Adenosyl-L-homocysteine + 3 proton + Precorrin 4  (cytosol)
   Genes: 885381.3.1036_9.peg or 885381.3.1037_9.peg
   MetaNetX MNXR4114

31. precorrin-4 C11-methyltransferase (PC11M), EC 2.1.1.133
   S-Adenosyl-L-methionine + Precorrin 4 → S-Adenosyl-L-homocysteine + proton + Precorrin 5  (cytosol)
   Genes: 885381.3.1035.peg
   MetaNetX MNXR4113

32. precorrin-6A reductase (PC6AR), EC 1.3.1.54
   proton + Nicotinamide adenine dinucleotide phosphate - reduced + Precorrin 6A → Nicotinamide adenine dinucleotide phosphate + Precorrin 6B  (cytosol)
   Genes: 885381.3.1038_15.peg
   MetaNetX MNXR83575

33. precorrin-6Y C5,15-methyltransferase (decarboxylating) (PC6YM), EC 2.1.1.132
   2 S-Adenosyl-L-methionine + Precorrin 6B → 2 S-Adenosyl-L-homocysteine + Carbon dioxide + 2 proton + Precorrin 8  (cytosol)
   Genes: 885381.3.1034_17.peg
   MetaNetX MNXR82040

34. precorrin-8X methylmutase (PC8XM), EC 5.4.1.2
   proton + Precorrin 8 → Hydrogenobyrinate  (cytosol)
   Genes: 885381.3.1031_24.peg
   MetaNetX MNXR83577

35. Hydrogenobyrinate  <=> Hydrogenobyrinate a,c diamide (R05224), EC 6.3.5.9, 6.3.5.11
   2 ATP + 2 L-glutamine + Water + Hydrogenobyrinate → 2 ADP + 2 L-glutamate + proton + Hydrogenobyrinate a,c diamide + Diphosphate  (cytosol)
   Genes: 885381.3.1029_27.peg
   MetaNetX MNXR69835

36. alpha-ribazole 5-phosphate phosphatase (RZ5PP), EC 3.1.3.-
   N1-(5-Phospho-alpha-D-ribosyl)-5,6-dimethylbenzimidazole + Water → hydrogenphosphate + N1-(alpha-D-ribosyl)-5,6-dimethylbenzimidazole  (cytosol)
   Genes: SEEE1018_RS29090
   MetaNetX MNXR4671